ecModel_batch (SysBioChalmers/EnzymeConstrained_humanModels): Transport reactions (part 13 of 33)
Organism: Homo sapiens
8155 reactions and 606 genes.

2663. HMR_5112
   methionine [cytosol] → methionine [mitochondria]

2664. HMR_5317
   Na+ [extracellular] + tryptophan [extracellular] → Na+ [cytosol] + tryptophan [cytosol]
   Genes: SLC6A19 or SLC6A14

2665. HMR_5080
   tryptophan [cytosol] → tryptophan [extracellular]
   Genes: (SLC7A8 and SLC3A2) or SLC7A2 or SLC7A5 or SLC16A10 or SLC36A1 or SLC7A1 or SLC43A1 or SLC7A7 or SLC7A3 or SLC43A2

2666. HMR_5527
   proline [cytosol] + tryptophan [extracellular] → proline [extracellular] + tryptophan [cytosol]
   Genes: SLC7A5 or ABCA1

2667. HMR_5536
   phenylalanine [cytosol] + proline [extracellular] → phenylalanine [extracellular] + proline [cytosol]
   Genes: SLC7A5 or ABCA1

2668. HMR_5682
   Na+ [extracellular] + phenylalanine [extracellular] + tryptophan [cytosol] → Na+ [cytosol] + phenylalanine [cytosol] + tryptophan [extracellular]
   Genes: SLC7A6

2669. HMR_5538
   phenylalanine [cytosol] + valine [extracellular] → phenylalanine [extracellular] + valine [cytosol]
   Genes: SLC7A5 or ABCA1

2670. HMR_5683
   Na+ [extracellular] + phenylalanine [extracellular] + tyrosine [cytosol] → Na+ [cytosol] + phenylalanine [cytosol] + tyrosine [extracellular]
   Genes: SLC7A6

2671. HMR_5539
   phenylalanine [cytosol] + threonine [extracellular] → phenylalanine [extracellular] + threonine [cytosol]
   Genes: SLC7A5 or ABCA1

2672. HMR_5686
   Na+ [extracellular] + phenylalanine [extracellular] + proline [cytosol] → Na+ [cytosol] + phenylalanine [cytosol] + proline [extracellular]
   Genes: SLC7A6

2673. HMR_5637
   Na+ [extracellular] + phenylalanine [cytosol] + serine [extracellular] → Na+ [cytosol] + phenylalanine [extracellular] + serine [cytosol]
   Genes: SLC7A6 or SLC7A5

2674. HMR_5688
   Na+ [extracellular] + phenylalanine [extracellular] + valine [cytosol] → Na+ [cytosol] + phenylalanine [cytosol] + valine [extracellular]
   Genes: SLC7A6

2675. HMR_5667
   Na+ [extracellular] + phenylalanine [cytosol] + tryptophan [extracellular] → Na+ [cytosol] + phenylalanine [extracellular] + tryptophan [cytosol]
   Genes: SLC7A6 or SLC7A5

2676. HMR_5689
   Na+ [extracellular] + phenylalanine [extracellular] + threonine [cytosol] → Na+ [cytosol] + phenylalanine [cytosol] + threonine [extracellular]
   Genes: SLC7A6

2677. HMR_5698
   Na+ [extracellular] + phenylalanine [cytosol] + tyrosine [extracellular] → Na+ [cytosol] + phenylalanine [extracellular] + tyrosine [cytosol]
   Genes: SLC7A6

2678. HMR_5859
   Na+ [extracellular] + ornithine [cytosol] + phenylalanine [extracellular] → Na+ [cytosol] + ornithine [extracellular] + phenylalanine [cytosol]
   Genes: SLC7A6

2679. HMR_5944
   ornithine [extracellular] + tryptophan [cytosol] → ornithine [cytosol] + tryptophan [extracellular]
   Genes: SLC7A9 and SLC7A6 and SLC3A1

2680. HMR_5864
   Na+ [extracellular] + ornithine [cytosol] + tyrosine [extracellular] → Na+ [cytosol] + ornithine [extracellular] + tyrosine [cytosol]
   Genes: SLC7A6

2681. HMR_5945
   ornithine [extracellular] + phenylalanine [cytosol] → ornithine [cytosol] + phenylalanine [extracellular]
   Genes: SLC7A9 and SLC7A6 and SLC3A1

2682. HMR_5879
   Na+ [extracellular] + ornithine [cytosol] + proline [extracellular] → Na+ [cytosol] + ornithine [extracellular] + proline [cytosol]
   Genes: SLC7A6

2683. HMR_5946
   ornithine [extracellular] + tyrosine [cytosol] → ornithine [cytosol] + tyrosine [extracellular]
   Genes: SLC7A9 and SLC7A6 and SLC3A1

2684. HMR_5889
   Na+ [extracellular] + ornithine [cytosol] + valine [extracellular] → Na+ [cytosol] + ornithine [extracellular] + valine [cytosol]
   Genes: SLC7A6

2685. HMR_5949
   ornithine [extracellular] + proline [cytosol] → ornithine [cytosol] + proline [extracellular]
   Genes: SLC7A9 and SLC7A6 and SLC3A1

2686. HMR_5894
   Na+ [extracellular] + ornithine [cytosol] + threonine [extracellular] → Na+ [cytosol] + ornithine [extracellular] + threonine [cytosol]
   Genes: SLC7A6

2687. HMR_5951
   ornithine [extracellular] + valine [cytosol] → ornithine [cytosol] + valine [extracellular]
   Genes: SLC7A9 and SLC7A6 and SLC3A1

2688. (reversible)
   histidine [extracellular] + ornithine [cytosol] → histidine [cytosol] + ornithine [extracellular]
   Genes: SLC7A6 or SLC7A5

2689. HMR_5952
   ornithine [extracellular] + threonine [cytosol] → ornithine [cytosol] + threonine [extracellular]
   Genes: SLC7A9 and SLC7A6 and SLC3A1

2690. Amino Acid-Polyamine-Organocation (Apc) Tcdb:2.A.3.8.15 (reversible)
   citrulline [extracellular] + ornithine [cytosol] → citrulline [cytosol] + ornithine [extracellular]
   Genes: SLC7A9

2691. HMR_5565
   proline [cytosol] + threonine [extracellular] → proline [extracellular] + threonine [cytosol]
   Genes: SLC7A5

2692. HMR_5740
   Na+ [extracellular] + proline [extracellular] + serine [cytosol] → Na+ [cytosol] + proline [cytosol] + serine [extracellular]
   Genes: SLC7A6

2693. HMR_5544
   proline [cytosol] + tyrosine [extracellular] → proline [extracellular] + tyrosine [cytosol]
   Genes: SLC7A5

2694. HMR_5742
   Na+ [extracellular] + proline [extracellular] + tryptophan [cytosol] → Na+ [cytosol] + proline [cytosol] + tryptophan [extracellular]
   Genes: SLC7A6

2695. HMR_5564
   proline [cytosol] + valine [extracellular] → proline [extracellular] + valine [cytosol]
   Genes: SLC7A5

2696. HMR_5743
   Na+ [extracellular] + phenylalanine [cytosol] + proline [extracellular] → Na+ [cytosol] + phenylalanine [extracellular] + proline [cytosol]
   Genes: SLC7A6

2697. Transport of L-Phenylalanine by Atb0 Transporter
   chloride [extracellular] + 2 Na+ [extracellular] + phenylalanine [extracellular] → chloride [cytosol] + 2 Na+ [cytosol] + phenylalanine [cytosol]
   Genes: SLC6A14

2698. HMR_5773
   Na+ [extracellular] + phenylalanine [cytosol] + valine [extracellular] → Na+ [cytosol] + phenylalanine [extracellular] + valine [cytosol]
   Genes: SLC7A6

2699. Phenylalanine Transport by B0At3
   chloride [extracellular] + Na+ [extracellular] + phenylalanine [extracellular] → chloride [cytosol] + Na+ [cytosol] + phenylalanine [cytosol]
   Genes: CLTRN and SLC6A18

2700. HMR_5788
   Na+ [extracellular] + phenylalanine [cytosol] + threonine [extracellular] → Na+ [cytosol] + phenylalanine [extracellular] + threonine [cytosol]
   Genes: SLC7A6

2701. (reversible)
   phenylalanine [extracellular] → phenylalanine [cytosol]
   Genes: (SLC7A8 and SLC3A2) or SLC7A2 or SLC7A5 or SLC16A10 or SLC36A1 or SLC7A1 or SLC43A1 or SLC7A7 or SLC7A3 or SLC43A2

2702. HMR_5115
   phenylalanine [cytosol] + H+ [inner mitochondria] → H+ [mitochondria] + phenylalanine [mitochondria]

2703. HMR_5116
   phenylalanine [mitochondria] + H+ [inner mitochondria] → H+ [mitochondria] + phenylalanine [cytosol]

2704. (reversible)
   methionine [extracellular] + phenylalanine [cytosol] → methionine [cytosol] + phenylalanine [extracellular]
   Genes: SLC7A5

2705. (reversible)
   phenylalanine [extracellular] + serine [cytosol] → phenylalanine [cytosol] + serine [extracellular]
   Genes: SLC7A5

2706. HMR_5636
   Na+ [extracellular] + serine [extracellular] + tryptophan [cytosol] → Na+ [cytosol] + serine [cytosol] + tryptophan [extracellular]
   Genes: SLC7A6 or SLC7A5

2707. HMR_5503
   serine [cytosol] + tyrosine [extracellular] → serine [extracellular] + tyrosine [cytosol]
   Genes: SLC7A5

2708. HMR_5638
   Na+ [extracellular] + serine [extracellular] + tyrosine [cytosol] → Na+ [cytosol] + serine [cytosol] + tyrosine [extracellular]
   Genes: SLC7A6 or SLC7A5

2709. HMR_5508
   serine [cytosol] + valine [extracellular] → serine [extracellular] + valine [cytosol]
   Genes: SLC7A5

2710. HMR_5641
   Na+ [extracellular] + proline [cytosol] + serine [extracellular] → Na+ [cytosol] + proline [extracellular] + serine [cytosol]
   Genes: SLC7A6 or SLC7A5

2711. HMR_5744
   Na+ [extracellular] + proline [extracellular] + tyrosine [cytosol] → Na+ [cytosol] + proline [cytosol] + tyrosine [extracellular]
   Genes: SLC7A6

2712. HMR_5671
   Na+ [extracellular] + proline [cytosol] + tryptophan [extracellular] → Na+ [cytosol] + proline [extracellular] + tryptophan [cytosol]
   Genes: SLC7A6 or SLC7A5

2713. HMR_5748
   Na+ [extracellular] + proline [extracellular] + valine [cytosol] → Na+ [cytosol] + proline [cytosol] + valine [extracellular]
   Genes: SLC7A6

2714. HMR_5701
   Na+ [extracellular] + proline [cytosol] + tyrosine [extracellular] → Na+ [cytosol] + proline [extracellular] + tyrosine [cytosol]
   Genes: SLC7A6

2715. HMR_5749
   Na+ [extracellular] + proline [extracellular] + threonine [cytosol] → Na+ [cytosol] + proline [cytosol] + threonine [extracellular]
   Genes: SLC7A6

2716. HMR_5777
   Na+ [extracellular] + proline [cytosol] + valine [extracellular] → Na+ [cytosol] + proline [extracellular] + valine [cytosol]
   Genes: SLC7A6

2717. HMR_6373
   H+ [extracellular] + proline [extracellular] → H+ [cytosol] + proline [cytosol]
   Genes: SLC36A1 or SLC36A4 or SLC36A3 or SLC36A2

2718. HMR_5792
   Na+ [extracellular] + proline [cytosol] + threonine [extracellular] → Na+ [cytosol] + proline [extracellular] + threonine [cytosol]
   Genes: SLC7A6

2719. HMR_8938
   2 Na+ [extracellular] + proline [extracellular] → 2 Na+ [cytosol] + proline [cytosol]
   Genes: SLC6A7

2720. HMR_4963
   glutamate [mitochondria] + proline [cytosol] → glutamate [cytosol] + proline [mitochondria]

2721. HMR_4931
   cystine [extracellular] + glutamate [cytosol] → cystine [cytosol] + glutamate [extracellular]
   Genes: SLC7A11 and SLC3A2

2722. HMR_4932
   glutamate [extracellular] + H+ [extracellular] + K+ [cytosol] + 3 Na+ [extracellular] → glutamate [cytosol] + H+ [cytosol] + K+ [extracellular] + 3 Na+ [cytosol]
   Genes: SLC1A3 or SLC1A6 or SLC1A1 or SLC1A2 or SLC1A7

2723. HMR_5332
   ATP [cytosol] + glutamate [cytosol] + H2O [cytosol] → ADP [cytosol] + glutamate [extracellular] + H+ [cytosol] + Pi [cytosol]
   Genes: SLC17A6 or SLC17A7 or SLC17A8

2724. HMR_5330
   glutamate [extracellular] + Na+ [extracellular] → glutamate [cytosol] + Na+ [cytosol]
   Genes: SLC1A3 or SLC1A6 or SLC1A1 or SLC1A2 or SLC1A7 or SLC6A19 or SLC25A20

2725. HMR_3825
   aspartate [mitochondria] + glutamate [cytosol] + H+ [inner mitochondria] → aspartate [cytosol] + glutamate [mitochondria] + H+ [mitochondria]
   Genes: SLC25A13 or SLC25A12

2726. HMR_9737
   aspartate [cytosol] → aspartate [extracellular]

2727. HMR_5328
   aspartate [extracellular] + Na+ [extracellular] → aspartate [cytosol] + Na+ [cytosol]
   Genes: SLC1A3 or SLC1A6 or SLC1A1 or SLC1A2 or SLC25A20

2728. (reversible)
   3-sulfinoalanine [mitochondria] + aspartate [cytosol] → 3-sulfinoalanine [cytosol] + aspartate [mitochondria]
   Genes: SLC25A13 or SLC25A12

2729. HMR_3863
   3-sulfinoalanine [cytosol] + aspartate [mitochondria] → 3-sulfinoalanine [mitochondria] + aspartate [cytosol]
   Genes: SLC25A13 or SLC25A12

2730. HMR 3864
   3-sulfinoalanine [mitochondria] + glutamate [cytosol] + H+ [inner mitochondria] → 3-sulfinoalanine [cytosol] + glutamate [mitochondria] + H+ [mitochondria]
   Genes: SLC25A13 or SLC25A12

2731. HMR_5447
   aspartate [extracellular] + H+ [extracellular] + K+ [cytosol] + 3 Na+ [extracellular] → aspartate [cytosol] + H+ [cytosol] + K+ [extracellular] + 3 Na+ [cytosol]
   Genes: SLC1A3 or SLC1A6 or SLC1A1 or SLC1A2 or SLC1A7

2732. Aspartate Intake by System Asct-1 Transporter
   aspartate [extracellular] + Na+ [extracellular] + proline [cytosol] → aspartate [cytosol] + Na+ [cytosol] + proline [extracellular]
   Genes: SLC1A4

2733. HMR 9617
   chloride [extracellular] + Na+ [extracellular] + proline [extracellular] → chloride [cytosol] + Na+ [cytosol] + proline [cytosol]
   Genes: SLC6A7

2734. HMR_5125
   proline [cytosol] + H+ [inner mitochondria] → H+ [mitochondria] + proline [mitochondria]

2735. HMR_5126
   proline [mitochondria] + H+ [inner mitochondria] → H+ [mitochondria] + proline [cytosol]

2736. Transport of L-Proline, Mitochondrial, EC 1.5.99.8
   proline [cytosol] → proline [mitochondria]

2737. Glutamate Intake by System Asct-1 Transporter
   glutamate [extracellular] + Na+ [extracellular] + proline [cytosol] → glutamate [cytosol] + Na+ [cytosol] + proline [extracellular]
   Genes: SLC1A4

2738. HMR_5122
   glutamate [cytosol] + H+ [cytosol] → glutamate [mitochondria] + H+ [mitochondria]
   Genes: SLC25A22 or SLC25A18

2739. HMR_8888
   glutamate [cytosol] → glutamate [endoplasmic reticulum]

2740. (reversible)
   glutamate [endoplasmic reticulum] → glutamate [cytosol]

2741. Orotate-Glutamate Antiport, EC 3.1.1.31
   glutamate [cytosol] + orotate [extracellular] → glutamate [extracellular] + orotate [cytosol]
   Genes: SLC22A7

2742. Glutamate Transport by B0At3
   chloride [extracellular] + glutamate [extracellular] + Na+ [extracellular] → chloride [cytosol] + glutamate [cytosol] + Na+ [cytosol]
   Genes: CLTRN and SLC6A18

2743. Orotate-Glutamate Antiport (reversible), EC 3.1.1.31
   glutamate [extracellular] + orotate [cytosol] → glutamate [cytosol] + orotate [extracellular]
   Genes: SLC22A7

2744. Orotate Transporter
   H+ [extracellular] + orotate [extracellular] → H+ [cytosol] + orotate [cytosol]

2745. HMR_4875
   orotate [cytosol] → orotate [extracellular]

2746. (reversible)
   orotate [extracellular] → orotate [cytosol]

2747. Transport of L-Proline by the Apical Imino Amino Acid Transporters
   chloride [extracellular] + 2 Na+ [extracellular] + proline [extracellular] → chloride [cytosol] + 2 Na+ [cytosol] + proline [cytosol]
   Genes: CLTRN and SLC6A20

2748. (reversible)
   alanine [extracellular] + proline [cytosol] → alanine [cytosol] + proline [extracellular]
   Genes: SLC7A5

2749. (reversible)
   proline [extracellular] + serine [cytosol] → proline [cytosol] + serine [extracellular]
   Genes: SLC7A5

2750. (reversible)
   glutamine [extracellular] + proline [cytosol] → glutamine [cytosol] + proline [extracellular]
   Genes: SLC7A5

2751. (reversible)
   proline [extracellular] + tryptophan [cytosol] → proline [cytosol] + tryptophan [extracellular]
   Genes: SLC7A5 or ABCA1

2752. (reversible)
   methionine [extracellular] + proline [cytosol] → methionine [cytosol] + proline [extracellular]
   Genes: SLC7A5

2753. (reversible)
   proline [extracellular] + tyrosine [cytosol] → proline [cytosol] + tyrosine [extracellular]
   Genes: SLC7A5

2754. (reversible)
   phenylalanine [extracellular] + proline [cytosol] → phenylalanine [cytosol] + proline [extracellular]
   Genes: SLC7A5 or ABCA1

2755. (reversible)
   proline [extracellular] + valine [cytosol] → proline [cytosol] + valine [extracellular]
   Genes: SLC7A5

2756. (reversible)
   asparagine [extracellular] + proline [cytosol] → asparagine [cytosol] + proline [extracellular]
   Genes: SLC7A5

2757. (reversible)
   proline [extracellular] + threonine [cytosol] → proline [cytosol] + threonine [extracellular]
   Genes: SLC7A5

2758. Transport of L-Proline   via Proton Symport, Reversible, Lysosomal (reversible), EC 1.14.11.2
   H+ [cytosol] + proline [cytosol] → H+ [lysosome] + proline [lysosome]
   Genes: SLC36A1

2759. HMR_5059
   proline [lysosome] → proline [cytosol]
   Genes: SLC36A1

2760. Transport of L-Proline   via Proton Symport, Reversible, Lysosomal, EC 1.14.11.2
   H+ [lysosome] + proline [lysosome] → H+ [cytosol] + proline [cytosol]
   Genes: SLC36A1

2761. HMR_5785
   Na+ [extracellular] + serine [cytosol] + threonine [extracellular] → Na+ [cytosol] + serine [extracellular] + threonine [cytosol]
   Genes: SLC7A6 or SLC1A5 or SLC1A4

2762. HMR_5643
   Na+ [extracellular] + serine [extracellular] + valine [cytosol] → Na+ [cytosol] + serine [cytosol] + valine [extracellular]
   Genes: SLC7A6 or SLC7A5

2763. HMR_5665
   Na+ [extracellular] + serine [cytosol] + tryptophan [extracellular] → Na+ [cytosol] + serine [extracellular] + tryptophan [cytosol]
   Genes: SLC7A6 or SLC7A5

2764. HMR_5644
   Na+ [extracellular] + serine [extracellular] + threonine [cytosol] → Na+ [cytosol] + serine [cytosol] + threonine [extracellular]
   Genes: SLC7A6 or SLC1A5 or SLC1A4

2765. HMR_5695
   Na+ [extracellular] + serine [cytosol] + tyrosine [extracellular] → Na+ [cytosol] + serine [extracellular] + tyrosine [cytosol]
   Genes: SLC7A6

2766. HMR_6374
   H+ [extracellular] + serine [extracellular] → H+ [cytosol] + serine [cytosol]
   Genes: SLC36A1 or SLC36A4 or SLC36A3 or SLC36A2

2767. HMR_5770
   Na+ [extracellular] + serine [cytosol] + valine [extracellular] → Na+ [cytosol] + serine [extracellular] + valine [cytosol]
   Genes: SLC7A6

2768. HMR_6375
   Na+ [extracellular] + serine [extracellular] → Na+ [cytosol] + serine [cytosol]
   Genes: SLC6A15 or SLC38A1 or SLC38A2 or SLC38A4 or SLC6A19 or SLC6A14

2769. HMR_8687
   cystine [extracellular] + serine [cytosol] → cystine [cytosol] + serine [extracellular]
   Genes: SLC7A9 and SLC7A6 and SLC3A1

2770. HMR_6381
   H+ [cytosol] + Na+ [extracellular] + serine [extracellular] → H+ [extracellular] + Na+ [cytosol] + serine [cytosol]
   Genes: SLC38A5 or SLC38A1 or SLC38A2 or SLC38A4 or SLC6A14

2771. HMR_5114
   serine [cytosol] → serine [mitochondria]
   Genes: SFXN1 or SFXN3

2772. HMR_4468
   serine [cytosol] → serine [peroxisome]

2773. (reversible)
   serine [peroxisome] → serine [cytosol]

2774. HMR_8735
   H+ [cytosol] + 2 Na+ [extracellular] + serine [extracellular] → H+ [extracellular] + 2 Na+ [cytosol] + serine [cytosol]
   Genes: SLC38A5

2775. HMR_9600
   chloride [extracellular] + 2 Na+ [extracellular] + serine [extracellular] → chloride [cytosol] + 2 Na+ [cytosol] + serine [cytosol]
   Genes: SLC6A9 or SLC6A14

2776. Serine Transport by B0At3
   chloride [extracellular] + Na+ [extracellular] + serine [extracellular] → chloride [cytosol] + Na+ [cytosol] + serine [cytosol]
   Genes: CLTRN and SLC6A18

2777. (reversible)
   serine [extracellular] + tryptophan [cytosol] → serine [cytosol] + tryptophan [extracellular]
   Genes: SLC7A5

2778. HMR_5668
   Na+ [extracellular] + tryptophan [extracellular] + tyrosine [cytosol] → Na+ [cytosol] + tryptophan [cytosol] + tyrosine [extracellular]
   Genes: SLC7A6 or SLC7A5

2779. HMR_5524
   tryptophan [cytosol] + tyrosine [extracellular] → tryptophan [extracellular] + tyrosine [cytosol]
   Genes: SLC7A5

2780. HMR_5673
   Na+ [extracellular] + tryptophan [extracellular] + valine [cytosol] → Na+ [cytosol] + tryptophan [cytosol] + valine [extracellular]
   Genes: SLC7A6 or SLC7A5

2781. HMR_5529
   tryptophan [cytosol] + valine [extracellular] → tryptophan [extracellular] + valine [cytosol]
   Genes: SLC7A5 or ABCA1

2782. HMR_5674
   Na+ [extracellular] + threonine [cytosol] + tryptophan [extracellular] → Na+ [cytosol] + threonine [extracellular] + tryptophan [cytosol]
   Genes: SLC7A6 or SLC7A5

2783. HMR_5787
   Na+ [extracellular] + threonine [extracellular] + tryptophan [cytosol] → Na+ [cytosol] + threonine [cytosol] + tryptophan [extracellular]
   Genes: SLC7A6

2784. HMR_5572
   threonine [cytosol] + valine [extracellular] → threonine [extracellular] + valine [cytosol]
   Genes: SLC7A5

2785. HMR_5789
   Na+ [extracellular] + threonine [extracellular] + tyrosine [cytosol] → Na+ [cytosol] + threonine [cytosol] + tyrosine [extracellular]
   Genes: SLC7A6

2786. HMR_5704
   Na+ [extracellular] + threonine [cytosol] + tyrosine [extracellular] → Na+ [cytosol] + threonine [extracellular] + tyrosine [cytosol]
   Genes: SLC7A6

2787. HMR_5794
   Na+ [extracellular] + threonine [extracellular] + valine [cytosol] → Na+ [cytosol] + threonine [cytosol] + valine [extracellular]
   Genes: SLC7A6

2788. HMR_5779
   Na+ [extracellular] + threonine [cytosol] + valine [extracellular] → Na+ [cytosol] + threonine [extracellular] + valine [cytosol]
   Genes: SLC7A6

2789. Transport of L-Threonine by Atb0 Transporter
   chloride [extracellular] + 2 Na+ [extracellular] + threonine [extracellular] → chloride [cytosol] + 2 Na+ [cytosol] + threonine [cytosol]
   Genes: SLC6A14

2790. HMR_5117
   threonine [cytosol] → threonine [mitochondria]

2791. (reversible)
   alanine [extracellular] + threonine [cytosol] → alanine [cytosol] + threonine [extracellular]
   Genes: SLC7A5

2792. (reversible)
   threonine [extracellular] + tryptophan [cytosol] → threonine [cytosol] + tryptophan [extracellular]
   Genes: SLC7A5 or ABCA1

2793. (reversible)
   glutamine [extracellular] + threonine [cytosol] → glutamine [cytosol] + threonine [extracellular]
   Genes: SLC7A5 or SLC7A10 or SLC3A2

2794. (reversible)
   threonine [extracellular] + tyrosine [cytosol] → threonine [cytosol] + tyrosine [extracellular]
   Genes: SLC7A5 or SLC4A5

2795. (reversible)
   serine [extracellular] + threonine [cytosol] → serine [cytosol] + threonine [extracellular]
   Genes: SLC7A5

2796. (reversible)
   threonine [extracellular] + valine [cytosol] → threonine [cytosol] + valine [extracellular]
   Genes: SLC7A5

2797. (reversible)
   methionine [extracellular] + threonine [cytosol] → methionine [cytosol] + threonine [extracellular]
   Genes: SLC7A5

2798. (reversible)
   phenylalanine [extracellular] + threonine [cytosol] → phenylalanine [cytosol] + threonine [extracellular]
   Genes: SLC7A5 or ABCA1

2799. (reversible)
   cysteine [extracellular] + threonine [cytosol] → cysteine [cytosol] + threonine [extracellular]
   Genes: SLC7A5

2800. (reversible)
   leucine [extracellular] + threonine [cytosol] → leucine [cytosol] + threonine [extracellular]
   Genes: SLC7A5

2801. Transport of 3-O-Methyldopa
   leucine [cytosol] + 3-O-methyldopa [extracellular] → 3-O-methyldopa [cytosol] + leucine [extracellular]

2802. Transport of 3-Methoxy-Tyrosine into Mitochondrial
   3-O-methyldopa [cytosol] → 3-O-methyldopa [mitochondria]

2803. Transport of 3-O-Methyldopa (reversible)
   3-O-methyldopa [cytosol] + leucine [extracellular] → leucine [cytosol] + 3-O-methyldopa [extracellular]

2804. (reversible)
   alanine [extracellular] + leucine [cytosol] → alanine [cytosol] + leucine [extracellular]
   Genes: SLC7A5

2805. (reversible)
   leucine [extracellular] + valine [cytosol] → leucine [cytosol] + valine [extracellular]
   Genes: SLC7A5

2806. (reversible)
   asparagine [extracellular] + leucine [cytosol] → asparagine [cytosol] + leucine [extracellular]
   Genes: SLC7A5

2807. Hydrolysis of Leucylleucine (reversible) (No1)
   2 leucine [cytosol] + 8.8146e-07 prot_P28838 [extracellular] → H2O [cytosol] + Leucylleucine [cytosol]
   Genes: LAP3

2808. Transport of Leucylleucine, Reversible
   Leucylleucine [cytosol] → Leucylleucine [extracellular]

2809. Transport of Leucylleucine by the Apical Pept1 Amino Acid Transporters
   H+ [extracellular] + Leucylleucine [extracellular] → H+ [cytosol] + Leucylleucine [cytosol]
   Genes: SLC15A1

2810. Hydrolysis of Leucylleucine (No1)
   H2O [cytosol] + Leucylleucine [cytosol] + 8.8146e-07 prot_P28838 [extracellular] → 2 leucine [cytosol]
   Genes: LAP3

2811. Transport of Leucylleucine, Reversible (reversible)
   Leucylleucine [extracellular] → Leucylleucine [cytosol]

2812. HMR_5314
   Na+ [extracellular] + valine [extracellular] → Na+ [cytosol] + valine [cytosol]
   Genes: SLC6A15 or SLC6A19 or SLC6A14

2813. HMR_5089
   valine [cytosol] → valine [extracellular]
   Genes: (SLC7A8 and SLC3A2) or SLC7A2 or SLC7A5 or SLC36A1 or SLC7A1 or SLC43A1 or SLC7A7 or SLC7A3 or SLC43A2

2814. HMR_5546
   tyrosine [cytosol] + valine [extracellular] → tyrosine [extracellular] + valine [cytosol]
   Genes: SLC7A5

2815. HMR_5318
   Na+ [extracellular] + tyrosine [extracellular] → Na+ [cytosol] + tyrosine [cytosol]
   Genes: SLC6A19 or SLC6A14

2816. HMR_5074
   tyrosine [cytosol] → tyrosine [extracellular]
   Genes: (SLC7A8 and SLC3A2) or SLC7A2 or SLC7A5 or SLC16A10 or SLC36A1 or SLC7A1 or SLC43A1 or SLC7A7 or SLC7A3 or SLC43A2

2817. HMR_5697
   Na+ [extracellular] + tryptophan [cytosol] + tyrosine [extracellular] → Na+ [cytosol] + tryptophan [extracellular] + tyrosine [cytosol]
   Genes: SLC7A6

2818. Transport of L-Tryptophan by Atb0 Transporter
   chloride [extracellular] + 2 Na+ [extracellular] + tryptophan [extracellular] → chloride [cytosol] + 2 Na+ [cytosol] + tryptophan [cytosol]
   Genes: SLC6A14

2819. HMR_5772
   Na+ [extracellular] + tryptophan [cytosol] + valine [extracellular] → Na+ [cytosol] + tryptophan [extracellular] + valine [cytosol]
   Genes: SLC7A6

2820. Tyrptophan Transport by B0At3
   chloride [extracellular] + Na+ [extracellular] + tryptophan [extracellular] → chloride [cytosol] + Na+ [cytosol] + tryptophan [cytosol]
   Genes: CLTRN and SLC6A18

2821. Transport of 3-Hydroxy-L-Kynurenine
   tryptophan [cytosol] + 3-hydroxy-L-kynurenine [extracellular] → 3-hydroxy-L-kynurenine [cytosol] + tryptophan [extracellular]
   Genes: SLC7A5

2822. Transport of 3-Hydroxy-L-Kynurenine (reversible)
   3-hydroxy-L-kynurenine [cytosol] + tryptophan [extracellular] → tryptophan [cytosol] + 3-hydroxy-L-kynurenine [extracellular]
   Genes: SLC7A5

2823. (reversible)
   phenylalanine [extracellular] + tryptophan [cytosol] → phenylalanine [cytosol] + tryptophan [extracellular]
   Genes: SLC7A5

2824. (reversible)
   tryptophan [extracellular] → tryptophan [cytosol]
   Genes: (SLC7A8 and SLC3A2) or SLC7A2 or SLC7A5 or SLC16A10 or SLC36A1 or SLC7A1 or SLC43A1 or SLC7A7 or SLC7A3 or SLC43A2

2825. (reversible)
   tryptophan [extracellular] + tyrosine [cytosol] → tryptophan [cytosol] + tyrosine [extracellular]
   Genes: SLC7A5

2826. HMR_5703
   Na+ [extracellular] + tyrosine [extracellular] + valine [cytosol] → Na+ [cytosol] + tyrosine [cytosol] + valine [extracellular]
   Genes: SLC7A6

2827. HMR_5774
   Na+ [extracellular] + tyrosine [cytosol] + valine [extracellular] → Na+ [cytosol] + tyrosine [extracellular] + valine [cytosol]
   Genes: SLC7A6

2828. Transport of L-Tyrosine by Atb0 Transporter
   chloride [extracellular] + 2 Na+ [extracellular] + tyrosine [extracellular] → chloride [cytosol] + 2 Na+ [cytosol] + tyrosine [cytosol]
   Genes: SLC6A14

2829. HMR_5099
   tyrosine [cytosol] + H+ [inner mitochondria] → H+ [mitochondria] + tyrosine [mitochondria]

2830. Vesicular Transport
   tyrosine [cytosol] → tyrosine [mitochondria]

2831. (reversible)
   serine [extracellular] + tyrosine [cytosol] → serine [cytosol] + tyrosine [extracellular]
   Genes: SLC7A5

2832. Tyrosine Transport by B0At3
   chloride [extracellular] + Na+ [extracellular] + tyrosine [extracellular] → chloride [cytosol] + Na+ [cytosol] + tyrosine [cytosol]
   Genes: CLTRN and SLC6A18

2833. (reversible)
   methionine [extracellular] + tyrosine [cytosol] → methionine [cytosol] + tyrosine [extracellular]
   Genes: SLC7A5

2834. (reversible)
   tyrosine [extracellular] → tyrosine [cytosol]
   Genes: (SLC7A8 and SLC3A2) or SLC7A2 or SLC7A5 or SLC16A10 or SLC36A1 or SLC7A1 or SLC43A1 or SLC7A7 or SLC7A3 or SLC43A2

2835. (reversible)
   phenylalanine [extracellular] + tyrosine [cytosol] → phenylalanine [cytosol] + tyrosine [extracellular]
   Genes: SLC7A5 or ABCA1

2836. (reversible)
   tyrosine [extracellular] + valine [cytosol] → tyrosine [cytosol] + valine [extracellular]
   Genes: SLC7A5

2837. HMR_9598
   chloride [extracellular] + 2 Na+ [extracellular] + valine [extracellular] → chloride [cytosol] + 2 Na+ [cytosol] + valine [cytosol]
   Genes: SLC6A9 or SLC6A14

2838. HMR_5118
   valine [cytosol] + H+ [inner mitochondria] → H+ [mitochondria] + valine [mitochondria]

2839. Valine Reversible Mitochondrial Transport (reversible)
   valine [mitochondria] → valine [cytosol]

2840. Valine Reversible Mitochondrial Transport
   valine [cytosol] → valine [mitochondria]

2841. (reversible)
   alanine [extracellular] + valine [cytosol] → alanine [cytosol] + valine [extracellular]
   Genes: SLC7A5

2842. Valine Transport by B0At3
   chloride [extracellular] + Na+ [extracellular] + valine [extracellular] → chloride [cytosol] + Na+ [cytosol] + valine [cytosol]
   Genes: CLTRN and SLC6A18

2843. (reversible)
   glutamine [extracellular] + valine [cytosol] → glutamine [cytosol] + valine [extracellular]
   Genes: SLC7A5

2844. (reversible)
   valine [extracellular] → valine [cytosol]
   Genes: (SLC7A8 and SLC3A2) or SLC7A2 or SLC7A5 or SLC36A1 or SLC7A1 or SLC43A1 or SLC7A7 or SLC7A3 or SLC43A2

2845. (reversible)
   serine [extracellular] + valine [cytosol] → serine [cytosol] + valine [extracellular]
   Genes: SLC7A5

2846. (reversible)
   methionine [extracellular] + valine [cytosol] → methionine [cytosol] + valine [extracellular]
   Genes: SLC7A5

2847. (reversible)
   tryptophan [extracellular] + valine [cytosol] → tryptophan [cytosol] + valine [extracellular]
   Genes: SLC7A5 or ABCA1

2848. (reversible)
   phenylalanine [extracellular] + valine [cytosol] → phenylalanine [cytosol] + valine [extracellular]
   Genes: SLC7A5 or ABCA1

2849. (reversible)
   cysteine [extracellular] + valine [cytosol] → cysteine [cytosol] + valine [extracellular]
   Genes: SLC7A5

2850. (reversible)
   asparagine [extracellular] + valine [cytosol] → asparagine [cytosol] + valine [extracellular]
   Genes: SLC7A5

2851. (reversible)
   asparagine [extracellular] + threonine [cytosol] → asparagine [cytosol] + threonine [extracellular]
   Genes: SLC7A5

2852. HMR_5105
   H+ [cytosol] + ornithine [mitochondria] → H+ [mitochondria] + ornithine [cytosol]
   Genes: SLC25A15 or SLC25A2

2853. HMR_6321
   H+ [cytosol] + lysine [mitochondria] → H+ [mitochondria] + lysine [cytosol]
   Genes: SLC25A15 or SLC25A2

2854. HMR 9593
   chloride [extracellular] + histidine [extracellular] + 2 Na+ [extracellular] → chloride [cytosol] + histidine [cytosol] + 2 Na+ [cytosol]
   Genes: SLC6A9 or SLC6A14

2855. (reversible)
   histidine [extracellular] → histidine [cytosol]
   Genes: (SLC7A8 and SLC3A2) or SLC7A2 or SLC7A5 or SLC36A1 or SLC7A1 or SLC43A1 or SLC7A7 or SLC7A3 or SLC43A2

2856. Transport of Glycylproline (reversible)
   Glycylproline [extracellular] → Glycylproline [cytosol]

2857. Hydrolysis of Glycylleucine (No2)
   4.4803e-06 prot_Q96KP4 [extracellular] + pmet_GLYLEUHYDROc [cytosol] → glycine [cytosol] + leucine [cytosol]
   Genes: CNDP2

2858. Hydrolysis of Glycylleucine (reversible) (No2)
   4.4803e-06 prot_Q96KP4 [extracellular] + pmet_GLYLEUHYDROc_REV [cytosol] → H2O [cytosol] + Glycylleucine [cytosol]
   Genes: CNDP2

2859. Transport of Prolylglycine (reversible)
   L-Prolinylglycine [extracellular] → L-Prolinylglycine [cytosol]

2860. HMR_4982
   sarcosine [cytosol] → sarcosine [extracellular]

2861. (reversible)
   sarcosine [extracellular] → sarcosine [cytosol]

2862. HMR_8731
   sarcosine [cytosol] → sarcosine [mitochondria]

2863. (reversible)
   sarcosine [mitochondria] → sarcosine [cytosol]

2864. HMR_3850
   sarcosine [cytosol] → sarcosine [peroxisome]

2865. (reversible)
   sarcosine [peroxisome] → sarcosine [cytosol]

2866. Hydrolysis of Glycylycine for Uptake (No2)
   2.0129e-06 prot_Q96KN2 [extracellular] + pmet_GLYGLYCNc [cytosol] → 2 glycine [cytosol]
   Genes: CNDP1

2867. Hydrolysis of Glycylycine for Uptake (reversible) (No2)
   2.0129e-06 prot_Q96KN2 [extracellular] + pmet_GLYGLYCNc_REV [cytosol] → H2O [cytosol] + Glycyl-Glycine [cytosol]
   Genes: CNDP1

2868. Transport of Glycine   via Proton Symport, Reversible, Lysosomal, EC 2.7.1.31
   glycine [lysosome] + H+ [lysosome] → glycine [cytosol] + H+ [cytosol]
   Genes: SLC36A1

2869. Diffusion of Putriscine into the Endothelial Cells
   putrescine [extracellular] → putrescine [cytosol]

2870. HMR_4959
   putrescine [cytosol] → putrescine [mitochondria]

2871. (reversible)
   putrescine [mitochondria] → putrescine [cytosol]

2872. Diffusion of Putriscine into the Endothelial Cells (reversible)
   putrescine [cytosol] → putrescine [extracellular]

2873. Transport of L-Oh-Proline by the Apical Imino Amino Acid Transporters in Kidney And Intestine
   chloride [extracellular] + 2 Na+ [extracellular] + trans-4-hydroxy-L-proline [extracellular] → chloride [cytosol] + 2 Na+ [cytosol] + trans-4-hydroxy-L-proline [cytosol]
   Genes: CLTRN and SLC6A20

2874. Transport of Trans-4-Hydroxy-L-Proline
   trans-4-hydroxy-L-proline [extracellular] → trans-4-hydroxy-L-proline [mitochondria]

2875. Transport of Trans-4-Hydroxy-L-Proline (reversible)
   trans-4-hydroxy-L-proline [mitochondria] → trans-4-hydroxy-L-proline [extracellular]

2876. HMR_9601
   beta-alanine [extracellular] + chloride [extracellular] + 2 Na+ [extracellular] → beta-alanine [cytosol] + chloride [cytosol] + 2 Na+ [cytosol]
   Genes: SLC6A6 or SLC6A9 or SLC6A14

2877. HMR_7736
   ATP [cytosol] + 3 beta-alanine [cytosol] + H2O [cytosol] → ADP [cytosol] + 3 beta-alanine [extracellular] + H+ [cytosol] + Pi [cytosol]
   Genes: SLC32A1

2878. HMR_4952
   beta-alanine [extracellular] → beta-alanine [cytosol]

2879. HMR_4953
   beta-alanine [cytosol] → beta-alanine [mitochondria]

2880. (reversible)
   beta-alanine [mitochondria] → beta-alanine [cytosol]

2881. B-Alanine Secretion via Secretory Vesicle (ATP Driven), EC 2.3.1.65
   ATP [cytosol] + beta-alanine [cytosol] + H2O [cytosol] → ADP [cytosol] + beta-alanine [extracellular] + H+ [cytosol] + Pi [cytosol]
   Genes: SLC32A1

2882. HMR 9602
   beta-alanine [extracellular] + 2 chloride [extracellular] + 3 Na+ [extracellular] → beta-alanine [cytosol] + 2 chloride [cytosol] + 3 Na+ [cytosol]
   Genes: SLC6A12

2883. Transport of Beta Alanine by Pat1 in Renal And Intestinal Cells
   beta-alanine [extracellular] + H+ [extracellular] → beta-alanine [cytosol] + H+ [cytosol]
   Genes: SLC36A1

2884. HMR 9613
   4-aminobutyrate [extracellular] + chloride [extracellular] + 2 Na+ [extracellular] → 4-aminobutyrate [cytosol] + chloride [cytosol] + 2 Na+ [cytosol]
   Genes: SLC6A13 or SLC6A11 or SLC6A1

2885. HMR 9620
   chloride [extracellular] + choline [extracellular] + Na+ [extracellular] → chloride [cytosol] + choline [cytosol] + Na+ [cytosol]
   Genes: SLC5A7

2886. HMR_4954
   choline [cytosol] → choline [extracellular]
   Genes: SLC44A1 or SLC22A2 or SLC44A2 or SLC44A5 or SLC44A3 or SLC22A1 or SLC22A5 or SLC44A4

2887. HMR_7734
   choline [extracellular] + Na+ [extracellular] → choline [cytosol] + Na+ [cytosol]
   Genes: SLC5A7

2888. HMR_8657
   choline [cytosol] → choline [mitochondria]

2889. (reversible)
   choline [mitochondria] → choline [cytosol]

2890. HMR_8361
   choline [cytosol] → choline [nucleus]

2891. (reversible)
   choline [nucleus] → choline [cytosol]

2892. HMR_8524
   choline [cytosol] → choline [Golgi apparatus]

2893. (reversible)
   choline [Golgi apparatus] → choline [cytosol]

2894. HMR_8526
   choline [cytosol] → choline [endoplasmic reticulum]

2895. (reversible)
   choline [endoplasmic reticulum] → choline [cytosol]

2896. (reversible)
   choline [extracellular] → choline [cytosol]
   Genes: SLC44A1 or SLC22A2 or SLC44A2 or SLC44A5 or SLC44A3 or SLC22A1 or SLC22A5 or SLC44A4

2897. Chloride Transport via Hydroxide Antiport (2:1), EC 2.7.3.2
   2 chloride [extracellular] + H2O [cytosol] → 2 chloride [cytosol] + H2O [extracellular]
   Genes: SLC26A6

2898. Neurotransmitter:Sodium Symporter (Nss) Tcdb:2.A.22.3.3, EC 2.3.1.86
   chloride [extracellular] + Na+ [extracellular] + taurine [extracellular] → chloride [cytosol] + Na+ [cytosol] + taurine [cytosol]
   Genes: SLC6A6

2899. HMR_4986
   taurine [cytosol] → taurine [peroxisome]
   Genes: SLC6A6

2900. (reversible)
   taurine [peroxisome] → taurine [cytosol]
   Genes: SLC6A6

2901. HMR_5452
   Na+ [cytosol] + taurine [cytosol] → Na+ [peroxisome] + taurine [peroxisome]
   Genes: SLC6A6

2902. (reversible)
   Na+ [peroxisome] + taurine [peroxisome] → Na+ [cytosol] + taurine [cytosol]
   Genes: SLC6A6

2903. Secretion of Taurine
   taurine [cytosol] → taurine [extracellular]

2904. HMR_5451
   2 Na+ [extracellular] + taurine [extracellular] → 2 Na+ [cytosol] + taurine [cytosol]
   Genes: SLC6A6

2905. Transport of Taurine by Pat1
   H+ [extracellular] + taurine [extracellular] → H+ [cytosol] + taurine [cytosol]
   Genes: SLC36A1

2906. Transport of Guanidinoacetic Acid
   chloride [extracellular] + 2 Na+ [extracellular] + guanidinoacetate [extracellular] → chloride [cytosol] + guanidinoacetate [cytosol] + 2 Na+ [cytosol]

2907. Transport of Guanidinoacetic Acid (reversible)
   guanidinoacetate [cytosol] → guanidinoacetate [extracellular]

2908. Transport of Guanidinoacetic Acid
   guanidinoacetate [extracellular] → guanidinoacetate [cytosol]

2909. Betaine Transport by Bgt
   betaine [extracellular] + chloride [extracellular] + Na+ [extracellular] → betaine [cytosol] + chloride [cytosol] + Na+ [cytosol]
   Genes: SLC6A12

2910. GABA Transport by Bgt
   4-aminobutyrate [extracellular] + chloride [extracellular] + Na+ [extracellular] → 4-aminobutyrate [cytosol] + chloride [cytosol] + Na+ [cytosol]
   Genes: SLC6A12

2911. Folate Transport by ABCa11 (No2)
   pmet_FOLABCCte [cytosol] + 9.4162e-05 prot_Q92887 [extracellular] → ADP [cytosol] + folate [extracellular] + H+ [cytosol] + Pi [cytosol]
   Genes: ABCC2

2912. Folate Transport by ABCa11 (No3)
   pmet_FOLABCCte [cytosol] + 9.4162e-05 prot_P33527 [extracellular] → ADP [cytosol] + folate [extracellular] + H+ [cytosol] + Pi [cytosol]
   Genes: ABCC1

2913. Folate Transport by ABCa11 (No4)
   pmet_FOLABCCte [cytosol] + 9.4162e-05 prot_O15440 [extracellular] → ADP [cytosol] + folate [extracellular] + H+ [cytosol] + Pi [cytosol]
   Genes: ABCC5

2914. Folate Transport by ABCa11 (No5)
   pmet_FOLABCCte [cytosol] + 9.4162e-05 prot_Q9UNQ0 [extracellular] → ADP [cytosol] + folate [extracellular] + H+ [cytosol] + Pi [cytosol]
   Genes: ABCG2

2915. Folate Transport by ABCa11 (No6)
   pmet_FOLABCCte [cytosol] + 9.4162e-05 prot_Q96J66 [extracellular] → ADP [cytosol] + folate [extracellular] + H+ [cytosol] + Pi [cytosol]
   Genes: ABCC11

2916. Folate Transport by ABCa11 (No7)
   pmet_FOLABCCte [cytosol] + 9.4162e-05 prot_O15439 [extracellular] → ADP [cytosol] + folate [extracellular] + H+ [cytosol] + Pi [cytosol]
   Genes: ABCC4